# Carbon fixation in photosynthetic organisms - Paenibacillus sp. FSL P4-0081
KEGG pathway paen00710
Organism: Paenibacillus sp. FSL P4-0081 (Prokaryotes > Bacteria > Bacilli > Paenibacillus)
Derived from the reference map by orthology, which does not show that the pathway is active here.
Class: Metabolism > Energy metabolism

[CAM (Crassulacean acid metabolism), dark (module M00168, complete in this genome)]
1) Phosphoenolpyruvate + CO2 => Oxaloacetate. Orthophosphate + Oxaloacetate <=> H2O + Phosphoenolpyruvate + CO2 (R00345, EC 4.1.1.31). Catalysed by phosphoenolpyruvate carboxylase: P40081_33730.
2) Oxaloacetate => (S)-Malate. (S)-Malate + NAD+ <=> Oxaloacetate + NADH + H+ (R00342, EC 1.1.1.37). Catalysed by malate dehydrogenase: P40081_11425.

[Reductive pentose phosphate cycle (Calvin cycle) (module M00165, partly present)]
1) CO2 + D-Ribulose 1,5-bisphosphate => 3-Phospho-D-glycerate. Reaction R00024. No gene is listed for this step.
2) 3-Phospho-D-glycerate => 3-Phospho-D-glyceroyl phosphate. ATP + 3-Phospho-D-glycerate <=> ADP + 3-Phospho-D-glyceroyl phosphate (R01512, EC 2.7.2.3). Catalysed by phosphoglycerate kinase: pgk (P40081_00905).
3) 3-Phospho-D-glyceroyl phosphate => D-Glyceraldehyde 3-phosphate. D-Glyceraldehyde 3-phosphate + Orthophosphate + NAD+ <=> 3-Phospho-D-glyceroyl phosphate + NADH + H+ (R01061, EC 1.2.1.12). Catalysed by glyceraldehyde 3-phosphate dehydrogenase (phosphorylating): P40081_00900.
4) D-Glyceraldehyde 3-phosphate <=> Glycerone phosphate (R01015, EC 5.3.1.1). Catalysed by triosephosphate isomerase (TIM): tpiA (P40081_00910).
5) D-Glyceraldehyde 3-phosphate + Glycerone phosphate => D-Fructose 1,6-bisphosphate. D-Fructose 1,6-bisphosphate <=> Glycerone phosphate + D-Glyceraldehyde 3-phosphate (R01068, EC 4.1.2.13). Catalysed by fructose-bisphosphate aldolase, class I: P40081_11785; fructose-bisphosphate aldolase, class II: P40081_00595, P40081_32850.
6) D-Fructose 1,6-bisphosphate => D-Fructose 6-phosphate. D-Fructose 1,6-bisphosphate + H2O <=> D-Fructose 6-phosphate + Orthophosphate (R00762, EC 3.1.3.11). Catalysed by fructose-1,6-bisphosphatase II: glpX (P40081_06325).
7) D-Fructose 6-phosphate + D-Glyceraldehyde 3-phosphate <=> D-Erythrose 4-phosphate + D-Xylulose 5-phosphate (R01067, EC 2.2.1.1). Catalysed by transketolase: P40081_07275, P40081_27900, P40081_27905.
8) D-Erythrose 4-phosphate + Glycerone phosphate => Sedoheptulose 1,7-bisphosphate. Sedoheptulose 1,7-bisphosphate <=> Glycerone phosphate + D-Erythrose 4-phosphate (R01829, EC 4.1.2.13). Catalysed by fructose-bisphosphate aldolase, class I: P40081_11785; fructose-bisphosphate aldolase, class II: P40081_00595, P40081_32850.
9) From the product of step 7: D-Erythrose 4-phosphate + D-Fructose 6-phosphate => Sedoheptulose 7-phosphate + D-Glyceraldehyde 3-phosphate. Sedoheptulose 7-phosphate + D-Glyceraldehyde 3-phosphate <=> D-Erythrose 4-phosphate + D-Fructose 6-phosphate (R08575, EC 2.2.1.2). Catalysed by transaldolase: P40081_16235.
10) From the product of step 8: Sedoheptulose 1,7-bisphosphate => Sedoheptulose 7-phosphate. Reaction R01845. No gene is listed for this step.
11) Sedoheptulose 7-phosphate + D-Glyceraldehyde 3-phosphate <=> D-Ribose 5-phosphate + D-Xylulose 5-phosphate (R01641, EC 2.2.1.1). Catalysed by transketolase: P40081_07275, P40081_27900, P40081_27905.
12) D-Ribose 5-phosphate <=> D-Ribulose 5-phosphate (R01056, EC 5.3.1.6). Catalysed by ribose 5-phosphate isomerase A: P40081_16255.
13) From the product of step 11: D-Xylulose 5-phosphate => D-Ribulose 5-phosphate. D-Ribulose 5-phosphate <=> D-Xylulose 5-phosphate (R01529, EC 5.1.3.1). Catalysed by ribulose-phosphate 3-epimerase: P40081_15965.
14) D-Ribulose 5-phosphate => D-Ribulose 1,5-bisphosphate. Reaction R01523. No gene is listed for this step.

[Modules complete in this genome]
- CAM (Crassulacean acid metabolism), dark (M00168)
